beta-Alanine metabolism in an organism or community that the file does not name
Subsystem of 1496.6000.PATRIC.KEGGprot.bhi (csbl/cdifficile_diet_interactions), a genome-scale metabolic model of an organism or community that the file does not name. It holds 4 reactions and 4 genes.
The model file names no subsystems; reactions are grouped by the subsystem or pathway that their identifiers have in BiGG, VMH, KEGG or MetaCyc, so a group may be only a fragment of its pathway.
Identifiers like cdf:CD630_22060 are KEGG genes, often of other species, which seem to stand in for this genome's matching genes.

1. 3-aminopropanal:NAD+ oxidoreductase (rxn31895_c), EC 1.2.1.-, 1.2.1.19, 1.2.1.3
   3-Aminopropanal + H2O + NAD ⇌ NADH + 2 H+ + beta-Alanine  (cytosol)
   Genes: cdf:CD630_22060

2. Pantoate:Beta-Alanine Ligase (Amp-Forming) (rxn35352_c), EC 6.3.2.1
   ATP + beta-Alanine + Pantoate → PPi + AMP + 2 H+ + PAN  (cytosol)
   Genes: cdf:CD630_15120

3. 3-Aminopropanoate:2-oxoglutarate aminotransferase (rxn28267_c), EC 2.6.1.19, 2.6.1.55
   2-Oxoglutarate + beta-Alanine ⇌ L-Glutamate + 3-Oxopropanoate  (cytosol)
   Genes: cdf:CD630_21580

4. Propanoyl-Coa:(Acceptor) 2,3-Oxidoreductase (rxn32155_c), EC 1.3.99.3
   Acrylyl-CoA + FADH2 → FAD + Propionyl-CoA  (cytosol)
   Genes: psyt:DSAG12_01122